One subsystem of AGORA2 Enterobacter nov ERR2221350, a genome-scale metabolic model of Enterobacter nov ERR2221350, version 2.01: 9 reactions and 10 genes.

reaction | equation | compartment | EC | gene rule | PMID
Myo-Inositol 1-Phosphatase | H2O + 1D-myo-inositol 1-phosphate(2-) → myo-inositol + phosphate | cytosol | 3.1.3.25 | ERR2221350.contigs.RAST.CDS.5042 or ERR2221350.contigs.RAST.CDS.4123 | -
inositol 2 dehydrogenase | myo-inositol + NAD+ → 2-Inosose + H+ + NADH | cytosol | 1.1.1.18 | ERR2221350.contigs.RAST.CDS.3541 or ERR2221350.contigs.RAST.CDS.3540 or ERR2221350.contigs.RAST.CDS.4407 | -
2-Inosose dehydratase | 2-Inosose → D-2,3-Diketo 4-deoxy-epi-inositol + H2O | cytosol | 4.2.1.44 | ERR2221350.contigs.RAST.CDS.6142 or ERR2221350.contigs.RAST.CDS.5989 | -
D-2,3-Diketo 4-deoxy-epi-inositol dehydratase | D-2,3-Diketo 4-deoxy-epi-inositol + H2O → 2-deoxy-5-keto-D-gluconic acid + H+ | cytosol | 3.7.1 | ERR2221350.contigs.RAST.CDS.5986 | -
5-deoxy-glucuronate isomerase (EC 5.3.1.-) | 5-Deoxy glucuronic acid ⇌ 2-deoxy-5-keto-D-gluconic acid | cytosol | 5.3.1.30 | ERR2221350.contigs.RAST.CDS.5982 | -
2-Deoxy-5-Keto-D-gluconate kinase | ATP + 2-deoxy-5-keto-D-gluconic acid → ADP + 6-phosphonato-5-dehydro-2-deoxy-D-gluconate(3-) + H+ | cytosol | 2.7.1.92 | ERR2221350.contigs.RAST.CDS.5982 and ERR2221350.contigs.RAST.CDS.5984 | -
D-2,3-Dikety 4-deoxy-epi-inisitol dehydratase | D-2,3-Diketo 4-deoxy-epi-inositol + H2O → 5-Deoxy glucuronic acid + H+ | cytosol | 3.7.1.22 | ERR2221350.contigs.RAST.CDS.5986 | -
Myo-Inositol 3-Phosphatase | H2O + 1D-myo-inositol 3-phosphate(2-) → myo-inositol + phosphate | cytosol | 3.1.3.25 | ERR2221350.contigs.RAST.CDS.5042 or ERR2221350.contigs.RAST.CDS.4123 | -
Myo-Inositol 4-Phosphatase | H2O + 1D-myo-inositol 4-phosphate(2-) → myo-inositol + phosphate | cytosol | 3.1.3.25 | ERR2221350.contigs.RAST.CDS.4123 or ERR2221350.contigs.RAST.CDS.5042 | -

Subsystem: Inositol phosphate metabolism